L-tyrosine biosynthesis II in an organism or community that the file does not name
Subsystem of filtered-Reactions.tbl (DriesClose/Validation-PaRMMoSaHN), a genome-scale metabolic model of an organism or community that the file does not name. It holds 3 reactions and 4 genes.

- Chorismate → Prephenate in the cytosol. Chorismate pyruvatemutase (EC 5.4.99.5), encoded by NOEMGP_08750.
- Oxaloacetate + Pretyrosine ⇌ L-Aspartate + Prephenate in the cytosol. L-arogenate:2-oxoglutarate aminotransferase (EC 2.6.1.78), encoded by NOEMGP_12130 or NOEMGP_17970 or NOEMGP_22015.
- 2-Oxoglutarate + Pretyrosine ⇌ L-Glutamate + Prephenate in the cytosol. L-arogenate:2-oxoglutarate aminotransferase (EC 2.6.1.79), encoded by NOEMGP_12130 or NOEMGP_17970 or NOEMGP_22015.

Genes: NOEMGP_08750, NOEMGP_12130, NOEMGP_17970, NOEMGP_22015